One subsystem of AGORA2 Desulfitobacterium hafniense DCB 2, a genome-scale metabolic model of Desulfitobacterium hafniense DCB 2, version 2.01: 3 reactions and 5 genes.

1. D-Fructose 1-Phosphate D-Glyceraldehyde-3-Phosphate-Lyase, EC 4.1.2.13
   D-Fructose 1-phosphate <=> Dihydroxyacetone phosphate + D-Glyceraldehyde  (cytosol)
   Genes: DHAF_RS24105

2. Phosphomannomutase, EC 5.4.2.8
   D-Mannose 1-phosphate <=> D-Mannose 6-phosphate  (cytosol)
   Genes: DHAF_RS14085

3. Mannose-6-Phosphate Isomerase, EC 5.3.1.8
   D-Mannose 6-phosphate <=> D-Fructose 6-phosphate  (cytosol)
   Genes: DHAF_RS14415 or DHAF_RS08025 or DHAF_RS10210

Genes: DHAF_RS24105, DHAF_RS14415, DHAF_RS08025, DHAF_RS10210, DHAF_RS14085

Subsystem: Fructose and mannose metabolism